Fructose and mannose metabolism in Lactiplantibacillus plantarum 19L3
Subsystem of Lactobacillus plantarum 19L3 (Tjmoutinho/Lactobacillus), a genome-scale metabolic model of Lactiplantibacillus plantarum 19L3. It holds 7 reactions and 9 genes.
The model file names no subsystems; reactions are grouped by the subsystem or pathway that their identifiers have in BiGG, VMH, KEGG or MetaCyc, so a group may be only a fragment of its pathway.

reaction | equation | compartment | EC | gene rule | PMID
rxn03886_c: D-sorbitol-6-phosphate:NAD 2-oxidoreductase | NAD + Sorbitol 6-phosphate <=> NADH + H+ + D-fructose-6-phosphate | cytosol | 1.1.1.140 | 1399793_._4_._peg_._967 or 1399793_._4_._peg_._967 | -
rxn02262_c: ATP:6-deoxy-L-galactose 1-phosphotransferase | ATP + L-Fucose <=> ADP + H+ + L-Fucose 1-phosphate | cytosol | 2.7.1.52 | 1399793_._4_._peg_._2267 | -
rxn00627_c: ATP:D-fructose 1-phosphotransferase | ATP + D-Fructose <=> ADP + H+ + D-fructose-1-phosphate | cytosol | 2.7.1.3 | 1399793_._4_._peg_._602 | -
rxn01492_c: ATP:D-fructose-1-phosphate 6-phosphotransferase | ATP + D-fructose-1-phosphate <=> ADP + H+ + D-fructose-1,6-bisphosphate | cytosol | 2.7.1.56 | 1399793_._4_._peg_._2267 or (1399793_._4_._peg_._3211 or 1399793_._4_._peg_._589) | -
rxn01870_c: D-Fructose 1-phosphate D-glyceraldehyde-3-phosphate-lyase | D-fructose-1-phosphate <=> Glycerone-phosphate + D-Glyceraldehyde | cytosol | 4.1.2.13 | 1399793_._4_._peg_._719 | -
rxn01621_c: L-Rhamnulose-1-phosphate lactaldehyde-lyase | L-Rhamnulose 1-phosphate <=> Glycerone-phosphate + L-Lactaldehyde | cytosol | 4.1.2.19 | 1399793_._4_._peg_._568 or 1399793_._4_._peg_._981 | -
rxn00780_c: ATP:D-glyceraldehyde 3-phosphotransferase | ATP + D-Glyceraldehyde <=> ADP + H+ + Glyceraldehyde3-phosphate | cytosol | 2.7.1.28 | 1399793_._4_._peg_._2459 | -

Genes: 1399793_._4_._peg_._2459, 1399793_._4_._peg_._2267, 1399793_._4_._peg_._3211, 1399793_._4_._peg_._589, 1399793_._4_._peg_._967, 1399793_._4_._peg_._602, 1399793_._4_._peg_._719, 1399793_._4_._peg_._568, 1399793_._4_._peg_._981